Thiamine metabolism in Akkermansia sp KLE1797
Subsystem of AGORA2 Akkermansia sp KLE1797, a genome-scale metabolic model of Akkermansia sp KLE1797, version 2.01. It holds 8 reactions and 9 genes.

1. 4-amino-5-hydroxymethyl-2-methylpyrimidine synthetase
   5-amino-1-(5-phospho-D-ribosyl)imidazole + H2O => 4-Amino-5-hydroxymethyl-2-methylpyrimidine + glycolaldehyde + 0.5 O2 + phosphate  (cytosol)
   Genes: HMPREF3038_RS11250

2. hydroxymethylpyrimidine kinase (ATP), EC 2.7.1.49
   4-Amino-5-hydroxymethyl-2-methylpyrimidine + ATP => 4-Amino-2-methyl-5-phosphomethylpyrimidine + ADP + H+  (cytosol)
   Genes: HMPREF3038_RS09760

3. phosphomethylpyrimidine kinase, EC 2.7.4.7
   4-Amino-2-methyl-5-phosphomethylpyrimidine + ATP => 2-Methyl-4-amino-5-hydroxymethylpyrimidine diphosphate + ADP  (cytosol)
   Genes: HMPREF3038_RS09760

4. thiamine-phosphate diphosphorylase, EC 2.5.1.3
   2-Methyl-4-amino-5-hydroxymethylpyrimidine diphosphate + 4-Methyl-5-(2-phosphoethyl)-thiazole + H+ => Diphosphate + Thiamin monophosphate  (cytosol)
   Genes: HMPREF3038_RS05740 or HMPREF3038_RS06850

5. thiamine-phosphate kinase, EC 2.7.4.16
   ATP + Thiamin monophosphate => ADP + Thiamine diphosphate  (cytosol)
   Genes: HMPREF3038_RS00990

6. 4-amino-2-methyl-5-phosphomethylpyrimidine synthetase
   5-amino-1-(5-phospho-D-ribosyl)imidazole + H2O + NAD+ => 4-Amino-2-methyl-5-phosphomethylpyrimidine + 2 Formate + 3 H+ + NADH  (cytosol)

7. hydroxyethylthiazole kinase, EC 2.7.1.50
   4-Methyl-5-(2-hydroxyethyl)-thiazole + ATP => 4-Methyl-5-(2-phosphoethyl)-thiazole + ADP + H+  (cytosol)
   Genes: HMPREF3038_RS05735

8. thiazole phosphate synthesis
   ATP + L-cysteine + 1-deoxy-D-xylulose 5-phosphate + L-tyrosine => 4-Hydroxy-benzyl alcohol + 4-Methyl-5-(2-phosphoethyl)-thiazole + L-alanine + AMP + CO2 + H2O + H+ + Diphosphate  (cytosol)
   Genes: unknown gene and HMPREF3038_RS09405 and unknown gene and HMPREF3038_RS01695 and HMPREF3038_RS07375 and unknown gene

Genes: HMPREF3038_RS11250, HMPREF3038_RS05735, HMPREF3038_RS09760, HMPREF3038_RS09405, HMPREF3038_RS01695, HMPREF3038_RS07375, HMPREF3038_RS00990, HMPREF3038_RS05740, HMPREF3038_RS06850